Terpenoid backbone biosynthesis in Lactobacillus equicursoris DSM 19284 = JCM 14600 = CIP 110162
Subsystem of Lactobacillus equicursoris DSM 19284 = JCM 14600 = CIP 110162 (Tjmoutinho/Lactobacillus), a genome-scale metabolic model of Lactobacillus equicursoris DSM 19284 = JCM 14600 = CIP 110162. It holds 9 reactions and 12 genes.
The model file names no subsystems; reactions are grouped by the subsystem or pathway that their identifiers have in BiGG, VMH, KEGG or MetaCyc, so a group may be only a fragment of its pathway.

- ATP + Mevalonic acid ⇌ ADP + H+ + 5-phosphomevalonate in the cytosol. ATP:(R)-mevalonate 5-phosphotransferase (EC 2.7.1.36), encoded by (1293597_._3_._peg_._1477 or 1293597_._3_._peg_._1478) or 1293597_._3_._peg_._2626.
- ATP + H+ + 5-phosphomevalonate ⇌ ADP + 5-diphosphomevalonate in the cytosol. ATP:(R)-5-phosphomevalonate phosphotransferase (EC 2.7.4.2), encoded by 1293597_._3_._peg_._1480.
- ATP + 5-diphosphomevalonate → ADP + Phosphate + CO2 + Isopentenyldiphosphate in the cytosol. ATP:(R)-5-diphosphomevalonate carboxy-lyase (adding ATP; isopentenyl-diphosphate-forming) (EC 4.1.1.33), encoded by 1293597_._3_._peg_._1479.
- Isopentenyldiphosphate ⇌ DMAPP in the cytosol. Isopentenyl-diphosphate delta3-delta2-isomerase (EC 5.3.3.2), encoded by 1293597_._3_._peg_._1481 or 1293597_._3_._peg_._1482.
- Isopentenyldiphosphate + DMAPP → PPi + H+ + Geranyldiphosphate in the cytosol. Dimethylallyl-diphosphate:isopentenyl-diphosphate (EC 2.5.1.1), encoded by 1293597_._3_._peg_._1358 or 1293597_._3_._peg_._1359.
- Isopentenyldiphosphate + Geranyldiphosphate → PPi + H+ + Farnesyldiphosphate in the cytosol. Geranyl-diphosphate:isopentenyl-diphosphate geranyltrans-transferase (EC 2.5.1.10), encoded by (1293597_._3_._peg_._1358 or 1293597_._3_._peg_._1359) or (1293597_._3_._peg_._1358 or 1293597_._3_._peg_._1359).
- 8 Isopentenyldiphosphate + Farnesyldiphosphate ⇌ 8 PPi + 8 H+ + Bactoprenyl diphosphate in the cytosol. Undecaprenyl diphosphate synthase (EC 2.5.1.31), encoded by 1293597_._3_._peg_._295.
- 3 Isopentenyldiphosphate + Farnesyldiphosphate → 3 PPi + 3 H+ + all-trans-Hexaprenyl diphosphate in the cytosol. (2E,6E)-farnesyl-diphosphate:isopentenyl-diphosphate farnesyltranstransferase (adding 3 isopentenyl units) (EC 2.5.1.83), no gene assigned.
- 2 NAD + CoA + Mevalonic acid ⇌ 2 NADH + 2 H+ + HMG-CoA in the cytosol. (R)-Mevalonate:NAD+ oxidoreductase (CoA-acetylating) (EC 1.1.1.88), encoded by 1293597_._3_._peg_._813 or 1293597_._3_._peg_._814.